One subsystem of AGORA2 Vibrio parahaemolyticus FORC 008, a genome-scale metabolic model of Vibrio parahaemolyticus FORC 008, version 2.01: 22 reactions and 14 genes.

1. oxidoreductase, EC 1.14.13.-
   2-Octaprenyl-3-methyl-6-methoxy-1,4-benzoquinone + NADPH + O2 -> H2O + NADP+ + 2-Octaprenyl-3-methyl-5-hydroxy-6-methoxy-1,4-benzoquinone  (cytosol)
   Genes: Vibrio_parahaemolyticus_FORC_008__.RAST.CDS.2304
   MetaNetX MNXR60025

2. 3-demethylubiquinone-9 3-o-methyltransferase, EC 2.1.1.64
   S-Adenosyl-L-methionine + 2-Octaprenyl-3-methyl-5-hydroxy-6-methoxy-1,4-benzoquinone <-> S-Adenosyl-L-homocysteine + Ubiquinone-8  (cytosol)
   Genes: Vibrio_parahaemolyticus_FORC_008__.RAST.CDS.1080
   MetaNetX MNXR85363

3. Chorismate pyruvate lyase, EC 4.1.3.40
   chorismate -> 4-hydroxybenzoate + Pyruvate  (cytosol)
   Genes: Vibrio_parahaemolyticus_FORC_008__.RAST.CDS.96
   MetaNetX MNXR1161

4. Hydroxybenzoate octaprenyltransferase, EC 2.5.1.39
   4-hydroxybenzoate + all-trans-Octaprenyl diphosphate -> 3-Octaprenyl-4-hydroxybenzoate + Diphosphate  (cytosol)
   Genes: Vibrio_parahaemolyticus_FORC_008__.RAST.CDS.97
   MetaNetX MNXR55621

5. Octaprenyl-hydroxybenzoate decarboxylase, EC 4.1.1.-
   3-Octaprenyl-4-hydroxybenzoate + H+ -> 2-Octaprenylphenol + CO2  (cytosol)
   Genes: Vibrio_parahaemolyticus_FORC_008__.RAST.CDS.52 or Vibrio_parahaemolyticus_FORC_008__.RAST.CDS.2702
   MetaNetX MNXR3978

6. R04987, EC 1.14.13.-
   2-Octaprenylphenol + H+ + NADPH + O2 -> 2-Octaprenyl-6-hydroxyphenol + H2O + NADP+  (cytosol)
   Genes: Vibrio_parahaemolyticus_FORC_008__.RAST.CDS.2917
   MetaNetX MNXR15867

7. 2-octaprenyl-6-hydroxyphenol methylase, EC 2.1.1.222, 2.1.1.64
   2-Octaprenyl-6-hydroxyphenol + S-Adenosyl-L-methionine -> 2-Octaprenyl-6-methoxyphenol + S-Adenosyl-L-homocysteine + H+  (cytosol)
   Genes: Vibrio_parahaemolyticus_FORC_008__.RAST.CDS.1080
   MetaNetX MNXR3953

8. 2-octaprenyl-6-methoxyphenol hydroxylase, EC 1.14.13.-
   2-Octaprenyl-6-methoxyphenol + O2 -> 2-Octaprenyl-6-methoxy-1,4-benzoquinone + H2O  (cytosol)
   Genes: Vibrio_parahaemolyticus_FORC_008__.RAST.CDS.441
   MetaNetX MNXR80794

9. 2-octaprenyl-6-methoxyphenol hydroxylase (anaerobic), EC 1.14.13.-
   2-Octaprenyl-6-methoxyphenol + 2 ATP + 3 H2O + NAD+ -> 2-Octaprenyl-6-methoxy-1,4-benzoquinol + 2 ADP + 3 H+ + NADH + 2 phosphate  (cytosol)

10. 2-Octaprenyl-6-methoxy-benzoquinol methylase, EC 2.1.1.201
   2-Octaprenyl-6-methoxy-1,4-benzoquinol + S-Adenosyl-L-methionine -> 2-Octaprenyl-3-methyl-6-methoxy- 1,4-benzoquinol + S-Adenosyl-L-homocysteine + H+  (cytosol)
   MetaNetX MNXR69584

11. 2-Octaprenyl-3-methyl-6-methoxy-1,4-benzoquinol hydroxylase (anaerobic), EC 1.14.13.-
   2-Octaprenyl-3-methyl-6-methoxy- 1,4-benzoquinol + 2 ATP + 3 H2O + NAD+ -> 2-Octaprenyl-3-methyl-5-hydroxy-6-methoxy-1,4-benzoquinol + 2 ADP + 3 H+ + NADH + 2 phosphate  (cytosol)
   MetaNetX MNXR69587

12. 3-Dimethylubiquinonol 3-methyltransferase, EC 2.1.1.64
   2-Octaprenyl-3-methyl-5-hydroxy-6-methoxy-1,4-benzoquinol + S-Adenosyl-L-methionine -> S-Adenosyl-L-homocysteine + H+ + Ubiquinol-8  (cytosol)
   MetaNetX MNXR1632

13. 2-Octaprenylphenol hydroxylase (anaerobic)
   2-Octaprenylphenol + 2 ATP + 3 H2O + NAD+ -> 2-Octaprenyl-6-hydroxyphenol + 2 ADP + 3 H+ + NADH + 2 phosphate  (cytosol)
   MetaNetX MNXR3981

14. isochorismate synthase, EC 5.4.99.6
   chorismate <-> Isochorismate  (cytosol)
   Genes: Vibrio_parahaemolyticus_FORC_008__.RAST.CDS.2124 or Vibrio_parahaemolyticus_FORC_008__.RAST.CDS.2124
   MetaNetX MNXR3070

15. 2-succinyl-5-enolpyruvyl-6-hydroxy-3-cyclohexene-1-carboxylic-acid synthase, EC 2.2.1.9
   2-Oxoglutarate + H+ + Isochorismate -> 2-Succinyl-5-enolpyruvyl-6-hydroxy-3-cyclohexene-1-carboxylate + CO2  (cytosol)
   Genes: Vibrio_parahaemolyticus_FORC_008__.RAST.CDS.2123
   MetaNetX MNXR57284

16. 2-succinyl-6-hydroxy-2,4-cyclohexadiene-1-carboxylate synthase, EC 4.2.99.20
   2-Succinyl-5-enolpyruvyl-6-hydroxy-3-cyclohexene-1-carboxylate -> 2-Succinyl-6-hydroxy-2,4-cyclohexadiene-1-carboxylate + Pyruvate  (cytosol)
   Genes: Vibrio_parahaemolyticus_FORC_008__.RAST.CDS.2122
   MetaNetX MNXR57288

17. O-succinylbenzoate-CoA synthase, EC 4.2.1.-
   2-Succinyl-6-hydroxy-2,4-cyclohexadiene-1-carboxylate -> H2O + o-Succinylbenzoate  (cytosol)
   Genes: Vibrio_parahaemolyticus_FORC_008__.RAST.CDS.2120
   MetaNetX MNXR4945

18. o-succinylbenzoate-CoA ligase, EC 6.2.1.26
   ATP + CoA + o-Succinylbenzoate -> AMP + Diphosphate + O-Succinylbenzoyl-CoA  (cytosol)
   Genes: Vibrio_parahaemolyticus_FORC_008__.RAST.CDS.2119
   MetaNetX MNXR4944

19. 1,4-dihydroxy-2-naphthoyl-CoA synthase
   H+ + O-Succinylbenzoyl-CoA -> 1,4-Dihydroxy-2-naphthoyl-CoA + H2O  (cytosol)
   Genes: Vibrio_parahaemolyticus_FORC_008__.RAST.CDS.2121

20. naphthoate synthase, EC 4.1.3.36
   O-Succinylbenzoyl-CoA -> CoA + 1,4-Dihydroxy-2-naphthoate  (cytosol)
   Genes: Vibrio_parahaemolyticus_FORC_008__.RAST.CDS.2121
   MetaNetX MNXR3857

21. 1,4-dihydroxy-2-naphthoate octaprenyltransferase, EC 2.5.1.74
   1,4-Dihydroxy-2-naphthoate + H+ + all-trans-Octaprenyl diphosphate -> 2-Demethylmenaquinol 8 + CO2 + Diphosphate  (cytosol)
   MetaNetX MNXR55224

22. S-adenosylmethione:2-demthylmenaquinole methyltransferase (menaquinone 8), EC 2.1.1.163
   2-Demethylmenaquinol 8 + S-Adenosyl-L-methionine -> S-Adenosyl-L-homocysteine + H+ + Menaquinol 8  (cytosol)
   MetaNetX MNXR710

Subsystem: Ubiquinone and other terpenoid-quinone biosynthesis